One subsystem of filtered-Reactions.tbl (DriesClose/Validation-PaRMMoSaHN), a genome-scale metabolic model of an organism or community that the file does not name: 12 reactions and 6 genes.

1. sucrose glucohydrolase, EC 3.2.1.26, 3.2.1.48
   H2O + Sucrose => D-Glucose + D-Fructose  (cytosol)
   Genes: EABAIN_03515 or EABAIN_03845
   KEGG R00801, R06087; MetaNetX MNXR104638

2. ATP:D-glucose 6-phosphotransferase, EC 2.7.1.1, 2.7.1.2
   D-Glucose + ATP => H+ + ADP + D-glucose-6-phosphate  (cytosol)
   Genes: EABAIN_11245
   KEGG R00299; MetaNetX MNXR100612

3. D-glucose-6-phosphate aldose-ketose-isomerase, EC 5.3.1.9
   D-glucose-6-phosphate <=> D-fructose-6-phosphate  (cytosol)
   Genes: EABAIN_11900
   KEGG R00771; MetaNetX MNXR106678

4. beta-D-Glucose 6-phosphate ketol-isomerase, EC 5.3.1.9
   beta-D-Glucose 6-phosphate <=> D-fructose-6-phosphate  (cytosol)
   Genes: EABAIN_11900

5. alpha-D-Glucose 6-phosphate ketol-isomerase, EC 5.3.1.9
   D-glucose-6-phosphate <=> beta-D-Glucose 6-phosphate  (cytosol)
   Genes: EABAIN_11900

6. ATP:D-fructose 6-phosphotransferase, EC 2.7.1.4
   ATP + D-Fructose => H+ + ADP + D-fructose-6-phosphate  (cytosol)
   Genes: EABAIN_03525 or EABAIN_07665
   KEGG R00760; MetaNetX MNXR106668

7. ATP:D-fructose 6-phosphotransferase, EC 2.7.1.4
   ATP + D-Fructose => H+ + ADP + 6-O-phosphonato-beta-D-fructofuranose  (cytosol)
   Genes: EABAIN_03525 or EABAIN_07665

8. alpha-D-Glucose 6-phosphate ketol-isomerase, EC 5.3.1.9
   6-O-phosphonato-alpha-D-glucopyranose <=> 6-O-phosphonato-beta-D-fructofuranose  (cytosol)
   Genes: EABAIN_11900

9. ATP:beta-D-glucose 6-phosphotransferase, EC 2.7.1.1, 2.7.1.2
   beta-D-Glucose + ATP => H+ + ADP + beta-D-Glucose 6-phosphate  (cytosol)
   Genes: EABAIN_11245
   KEGG R01600; MetaNetX MNXR107081

10. sucrose alpha-glucohydrolase, EC 3.2.1.26, 3.2.1.48
   H2O + Sucrose => ALPHA-D-GLUCOSE + FRUCTOSE  (cytosol)
   Genes: EABAIN_03515

11. ATP:alpha-D-glucose 6-phosphotransferase, EC 2.7.1.1, 2.7.1.2
   ATP + ALPHA-D-GLUCOSE => H+ + ADP + 6-O-phosphonato-alpha-D-glucopyranose  (cytosol)
   Genes: EABAIN_11245

12. ATP:D-fructose 6-phosphotransferase, EC 2.7.1.4
   ATP + FRUCTOSE => H+ + ADP + 6-O-phosphonato-beta-D-fructofuranose  (cytosol)
   Genes: EABAIN_03525 or EABAIN_07665

Genes: EABAIN_11245, EABAIN_03525, EABAIN_07665, EABAIN_11900, EABAIN_03515, EABAIN_03845

Subsystem: sucrose degradation III (sucrose invertase)